# Riboflavin metabolism - Edwardsiella sp. EA181011
KEGG pathway edw00740
Organism: Edwardsiella sp. EA181011 (Prokaryotes > Bacteria > Enterobacteria > Edwardsiella)
The steps and any description are KEGG's general ones. This genome's genes are matched to them by orthology.
Only part of this genome's gene assignments is listed here.
Class: Metabolism > Metabolism of cofactors and vitamins

[Riboflavin biosynthesis, plants and bacteria, GTP => riboflavin/FMN/FAD (module M00125, complete in this genome)]
1. GTP => 2,5-Diamino-6-(5-phospho-D-ribosylamino)pyrimidin-4(3H)-one. GTP + 4 H2O <=> Formate + 2,5-Diamino-6-(5-phospho-D-ribosylamino)pyrimidin-4(3H)-one + 2 Orthophosphate (R00425, EC 3.5.4.25). Catalysed by GTP cyclohydrolase II: ribA (QY76_09800).
2. 2,5-Diamino-6-(5-phospho-D-ribosylamino)pyrimidin-4(3H)-one => 5-Amino-6-(5'-phosphoribosylamino)uracil. 2,5-Diamino-6-(5-phospho-D-ribosylamino)pyrimidin-4(3H)-one + H2O <=> 5-Amino-6-(5'-phosphoribosylamino)uracil + Ammonia (R03459, EC 3.5.4.26). Catalysed by diaminohydroxyphosphoribosylaminopyrimidine deaminase / 5-amino-6-(5-phosphoribosylamino)uracil reductase: ribD (QY76_15370).
3. 5-Amino-6-(5'-phosphoribosylamino)uracil => 5-Amino-6-(5'-phospho-D-ribitylamino)uracil. 5-Amino-6-(5'-phospho-D-ribitylamino)uracil + NADP+ <=> 5-Amino-6-(5'-phosphoribosylamino)uracil + NADPH + H+ (R03458, EC 1.1.1.193). Catalysed by diaminohydroxyphosphoribosylaminopyrimidine deaminase / 5-amino-6-(5-phosphoribosylamino)uracil reductase: ribD.
4. 5-Amino-6-(5'-phospho-D-ribitylamino)uracil => 5-Amino-6-(1-D-ribitylamino)uracil. 5-Amino-6-(5'-phospho-D-ribitylamino)uracil + H2O <=> 5-Amino-6-(1-D-ribitylamino)uracil + Orthophosphate (R07280, EC 3.1.3.104). Catalysed by FMN hydrolase / 5-amino-6-(5-phospho-D-ribitylamino)uracil phosphatase: QY76_02215.
5. New starting compound: D-Ribulose 5-phosphate => L-3,4-Dihydroxybutan-2-one 4-phosphate. D-Ribulose 5-phosphate <=> L-3,4-Dihydroxybutan-2-one 4-phosphate + Formate (R07281, EC 4.1.99.12). Catalysed by 3,4-dihydroxy 2-butanone 4-phosphate synthase: ribB (QY76_00550).
6. 5-Amino-6-(1-D-ribitylamino)uracil + L-3,4-Dihydroxybutan-2-one 4-phosphate => 6,7-Dimethyl-8-(D-ribityl)lumazine. 5-Amino-6-(1-D-ribitylamino)uracil + L-3,4-Dihydroxybutan-2-one 4-phosphate <=> 6,7-Dimethyl-8-(D-ribityl)lumazine + 2 H2O + Orthophosphate (R04457, EC 2.5.1.78). Catalysed by 6,7-dimethyl-8-ribityllumazine synthase: ribH (QY76_15365).
7. 6,7-Dimethyl-8-(D-ribityl)lumazine => Riboflavin. 2 6,7-Dimethyl-8-(D-ribityl)lumazine <=> Riboflavin + 5-Amino-6-(1-D-ribitylamino)uracil (R00066, EC 2.5.1.9). Catalysed by riboflavin synthase: QY76_12120.
8. Riboflavin => FMN. ATP + Riboflavin <=> ADP + FMN (R00549, EC 2.7.1.26). Catalysed by riboflavin kinase / FMN adenylyltransferase: QY76_17365.
9. FMN => FAD. ATP + FMN <=> Diphosphate + FAD (R00161, EC 2.7.7.2). Catalysed by riboflavin kinase / FMN adenylyltransferase: QY76_17365.

[Further reactions]
FMN => Riboflavin. FMN + H2O <=> Riboflavin + Orthophosphate (R00548, EC 3.1.3.102, 3.1.3.2). Catalysed by 4-phytase / acid phosphatase: QY76_13330; acid phosphatase (class B): aphA (QY76_03205); acid phosphatase (class A): QY76_13155; FMN hydrolase / 5-amino-6-(5-phospho-D-ribitylamino)uracil phosphatase: QY76_02215.
Riboflavin => Reduced riboflavin. Reduced riboflavin + NADP+ <=> Riboflavin + NADPH + H+ (R05707, EC 1.5.1.41). Catalysed by NAD(P)H-flavin reductase: fre (QY76_02050).
FMN => Reduced FMN. Reduced FMN + NAD+ <=> FMN + NADH + H+ (R05705, EC 1.5.1.41). Catalysed by NAD(P)H-flavin reductase: fre.
Dimethylallyl phosphate + Reduced FMN => Prenylated FMNH2. Dimethylallyl phosphate + Reduced FMN <=> Prenylated FMNH2 + Orthophosphate (R11225, EC 2.5.1.129). Catalysed by flavin prenyltransferase: QY76_08320.
Riboflavin => Reduced riboflavin. Reduced riboflavin + NAD+ <=> Riboflavin + NADH + H+ (R09750, EC 1.5.1.41). Catalysed by NAD(P)H-flavin reductase: fre.
Dimethylallyl diphosphate => Dimethylallyl phosphate. Dimethylallyl diphosphate + H2O <=> Dimethylallyl phosphate + Orthophosphate (R12896, EC 3.6.1.-). Catalysed by ADP-ribose diphosphatase: nudF (QY76_01840); phosphatase NudJ: QY76_09965.
Prenol => Dimethylallyl phosphate. Prenol + ATP <=> Dimethylallyl phosphate + ADP (R12897, EC 2.7.1.-). Catalysed by hydroxyethylthiazole kinase: QY76_14950.

[Modules complete in this genome]
Riboflavin biosynthesis, plants and bacteria, GTP => riboflavin/FMN/FAD (M00125)
